Galactose metabolism in Escherichia coli STEC B2F1
Subsystem of AGORA2 Escherichia coli STEC B2F1, a genome-scale metabolic model of Escherichia coli STEC B2F1, version 2.01. It holds 11 reactions and 11 genes.

- D-Galactonate => 2-Dehydro-3-deoxy-D-galactonate + Water in the cytosol. galactonate dehydratase (EC 4.2.1.6), encoded by BC34_RS04525. MetaNetX MNXR2500.
- 2-Dehydro-3-deoxy-D-galactonate + ATP => 2-Dehydro-3-deoxy-D-galactonate 6-phosphate + ADP + proton in the cytosol. 2-dehydro-3-deoxygalactonokinase (EC 2.7.1.58), encoded by BC34_RS04515. MetaNetX MNXR33792.
- 2-Dehydro-3-deoxy-D-galactonate 6-phosphate <=> Glyceraldehyde 3-phosphate + Pyruvate in the cytosol. 2-dehydro-3-deoxy-6-phosphogalactonate aldolase (EC 4.1.2.21), encoded by BC34_RS04520. MetaNetX MNXR55208.
- D-Tagatose 1,6-biphosphate <=> Dihydroxyacetone phosphate + Glyceraldehyde 3-phosphate in the cytosol. Tagatose-bisphosphate aldolase (EC 4.1.2.40), encoded by BC34_RS07165. MetaNetX MNXR51075.
- Galactitol 1-phosphate + Nicotinamide adenine dinucleotide <=> proton + Nicotinamide adenine dinucleotide - reduced + D-Tagatose 6-phosphate in the cytosol. Galactitol-1-phosphate dehydrogenase (EC 1.1.1.251), encoded by BC34_RS12430. MetaNetX MNXR2713.
- Water + Lactose => D-Galactose + D-glucose in the cytosol. b-galactosidase (EC 3.2.1.23), encoded by BC34_RS21740. MetaNetX MNXR93705.
- ATP + D-Galactose => ADP + D-galactopyranose 1-phosphate + proton in the cytosol. Galactokinase (EC 2.7.1.6), encoded by BC34_RS19600. MetaNetX MNXR32659.
- D-galactopyranose 1-phosphate + proton + UTP <=> Diphosphate + UDP-D-galactose(2-) in the cytosol. Galactose-1-Phosphate Uridylyltransferase (EC 2.7.7.10, 2.7.7.64), encoded by BC34_RS19595. Rhea 14212; KEGG R00502; MetaNetX MNXR100014.
- UDPglucose <=> UDP-D-galactose(2-) in the cytosol. UDPglucose 4-Epimerase (EC 5.1.3.2), encoded by BC34_RS19590. KEGG R00291; MetaNetX MNXR105057.
- D-galactopyranose 1-phosphate + UDPglucose <=> D-Glucose 1-phosphate + UDP-D-galactose(2-) in the cytosol. UDPglucose-Hexose-1-Phosphate Uridylyltransferase (EC 2.7.7.12), no gene assigned. KEGG R00955; MetaNetX MNXR105090.
- D-Glucose 1-phosphate + proton + UTP <=> Diphosphate + UDPglucose in the cytosol. UTP-Glucose-1-Phosphate Uridylyltransferase (EC 2.7.7.9), encoded by BC34_RS17110 or BC34_RS12645. MetaNetX MNXR69105.

Genes: BC34_RS04515, BC34_RS04520, BC34_RS04525, BC34_RS19600, BC34_RS19595, BC34_RS17110, BC34_RS12645, BC34_RS12430, BC34_RS21740, BC34_RS07165, BC34_RS19590